A KEGG organism pathway
Organism: Mycobacterium avium subsp. paratuberculosis E93 (Prokaryotes > Bacteria > Actinomycetota > Mycobacterium)
The steps and any description are KEGG's general ones. This genome's genes are matched to them by orthology.

Interactions and regulation (reference wiring, genes placed by orthology):
  Key: -> activation, -| inhibition, => induced expression, =| repressed expression, --- binding, -+- dissociation, ..> indirect effect, -/- lost interaction, ... state change.
  RE97_06795 [MMAB] -> Cob(II)alamin (binding/association)
  Cobamide coenzyme -> RE97_13060 [MUT]/RE97_13065 [MUT]
  Cobamide coenzyme --- RE97_13055 [MMAA]/RE97_15775 [MMAA]
  RE97_13055 [MMAA]/RE97_15775 [MMAA] --- RE97_13060 [MUT]/RE97_13065 [MUT]

Genes:
  RE97_06795: Cob(I)yrinic acid a,c-diamide adenosyltransferase [K00798; EC 2.5.1.17]
  RE97_13055: protein kinase [K07588; EC 3.6.5.-]
  RE97_15775: ABC transporter ATPase [K07588; EC 3.6.5.-]
  RE97_13060: methylmalonyl-CoA mutase [K01847; EC 5.4.99.2]
  RE97_13065: methylmalonyl-CoA mutase [K01847; EC 5.4.99.2]
  RE97_09835: methionine synthase [K00548; EC 2.1.1.13]

This pathway is Cobalamin transport and metabolism - Mycobacterium avium subsp. paratuberculosis E93.
KEGG pathway mavu04980
Class: Organismal Systems > Digestive system
